Alanine, aspartate and glutamate metabolism in Saccharomyces cerevisiae S288C
Subsystem of The Consensus Genome-Scale Metabolic Model of Yeast (hongzhonglu/digital_cell_course), a genome-scale metabolic model of Saccharomyces cerevisiae S288C. It holds 12 reactions and 14 genes.

reaction | equation | compartment | EC | gene rule | PMID
1-pyrroline-5-carboxylate dehydrogenase | 1-pyrroline-5-carboxylate + 2 H2O + NAD => H+ + L-glutamate + NADH | mitochondrion | 1.2.1.88 | PUT2 | 387737
L-alanine transaminase | 2-oxoglutarate + L-alanine <=> L-glutamate + pyruvate | mitochondrion | 2.6.1.2 | ALT1 | -
aspartate transaminase | 2-oxoglutarate + L-aspartate <=> L-glutamate + oxaloacetate | peroxisome | 2.6.1.1 | AAT2 | 9288922
4-aminobutyrate transaminase | 2-oxoglutarate + gamma-aminobutyrate => L-glutamate + succinic semialdehyde | cytoplasm | 2.6.1.19 | UGA1 | 10590462
aspartate transaminase | 2-oxoglutarate + L-aspartate <=> L-glutamate + oxaloacetate | cytoplasm | 2.6.1.1 | AAT2 | 1859361
glutamate decarboxylase | H+ + L-glutamate => carbon dioxide + gamma-aminobutyrate | cytoplasm | 4.1.1.15 | GAD1 | 11031268
glutamate dehydrogenase (NAD) | H2O + L-glutamate + NAD => 2-oxoglutarate + ammonium + H+ + NADH | cytoplasm | 1.4.1.2 | GDH2 | 14554197
glutamate dehydrogenase (NADP) | 2-oxoglutarate + ammonium + H+ + NADPH => H2O + L-glutamate + NADP(+) | cytoplasm | 1.4.1.4 | GDH3 or GDH1 | -
glutamine synthetase | ammonium + ATP + L-glutamate => ADP + H+ + L-glutamine + phosphate | cytoplasm | 6.3.1.2 | GLN1 | 9611819
asparagine synthase (glutamine-hydrolysing) | ATP + H2O + L-aspartate + L-glutamine => AMP + diphosphate + H+ + L-asparagine + L-glutamate | cytoplasm | 6.3.5.4 | ASN2 or ASN1 | 9881155
glutamine-fructose-6-phosphate transaminase | D-fructose 6-phosphate + L-glutamine => alpha-D-glucosamine 6-phosphate + L-glutamate | cytoplasm | 2.6.1.16 | YMR084W or GFA1 | 2656689
succinate-semialdehyde dehydrogenase (NADP) | H2O + NADP(+) + succinic semialdehyde => 2 H+ + NADPH + succinate | cytoplasm | 1.2.1.16 | UGA2 | 11031268